One subsystem of KBase model GCF_000145615.1, a genome-scale metabolic model of Thermoanaerobacterium thermosaccharolyticum DSM 571: 10 reactions and 7 genes.
The model file names no subsystems; reactions are grouped by the subsystem or pathway that their identifiers have in BiGG, VMH, KEGG or MetaCyc, so a group may be only a fragment of its pathway.

1. Acetyl-L,L-diaminopimelate aminotransferase, EC 2.6.1.-
   2-Oxoglutarate + N-acetyl-LL-2,6-diaminopimelate ⇌ L-Glutamate + L-2-Acetamido-6-oxopimelate  (cytosol)
   Genes: TTHE_RS11780

2. Acetyl-CoA:L-2,3,4,5-tetrahydrodipicolinate N2-acetyltransferase, EC 2.3.1.89
   H2O + Acetyl-CoA + tetrahydrodipicolinate ⇌ CoA + L-2-Acetamido-6-oxopimelate  (cytosol)
   Genes: dapD [TTHE_RS05245]

3. N6-Acetyl-LL-2,6-diaminoheptanedioate amidohydrolase, EC 3.5.1.47
   H2O + N-acetyl-LL-2,6-diaminopimelate ⇌ Acetate + LL-2,6-Diaminopimelate  (cytosol)
   Genes: TTHE_RS10500

4. LL-2,6-Diaminoheptanedioate 2-epimerase, EC 5.1.1.7
   LL-2,6-Diaminopimelate ⇌ meso-2,6-Diaminopimelate  (cytosol)
   Genes: dapF [TTHE_RS07610]

5. UDP-N-acetylmuramoyl-L-alanyl-D-glutamate:(L)-meso-2,6-diaminoheptanedioate gamma-ligase (ADP-forming), EC 6.3.2.13
   ATP + meso-2,6-Diaminopimelate + UDP-N-acetylmuramoyl-L-alanyl-D-glutamate → ADP + Phosphate + H+ + UDP-N-acetylmuramoyl-L-alanyl-D-gamma-glutamyl-meso-2-6-diaminopimelate  (cytosol)
   Genes: TTHE_RS08780

6. UDP-N-acetylmuramoyl-L-alanyl-D-glutamyl-meso-2,6-diaminoheptanedioate:D-alanyl-D-alanine ligase(ADP-forming), EC 6.3.2.10, 6.3.2.15
   ATP + Ala-Ala + UDP-N-acetylmuramoyl-L-alanyl-D-gamma-glutamyl-meso-2-6-diaminopimelate → ADP + Phosphate + H+ + UDP-N-acetylmuramoyl-L-alanyl-D-glutamyl-6-carboxy-L-lysyl-D-alanyl- D-alanine  (cytosol)

7. meso-2,6-diaminoheptanedioate carboxy-lyase (L-lysine-forming), EC 4.1.1.20
   H+ + meso-2,6-Diaminopimelate → CO2 + L-Lysine  (cytosol)
   Genes: lysA [TTHE_RS03095]

8. rxn03012, EC 3.5.99.-
   L-2-Amino-6-oxopimelate → H2O + H+ + tetrahydrodipicolinate  (cytosol)

9. acetyl-CoA:2-oxoglutarate C-acetyltransferase (thioester-hydrolysing, carboxymethyl forming), EC 2.3.3.14, 4.1.3.21
   H2O + Acetyl-CoA + 2-Oxoglutarate → CoA + H+ + Homocitrate  (cytosol)
   Genes: nifV [TTHE_RS11125]

10. 2,3,4,5-Tetrahydrodipicolinate:NADP+ oxidoreductase, EC 1.3.1.26
   NADPH + H+ + Dihydrodipicolinate → NADP + tetrahydrodipicolinate  (cytosol)

Subsystem: Lysine biosynthesis